Fatty acid biosynthesis in Salmonella enterica subsp enterica serovar Agona str 64 H 00
Subsystem of AGORA2 Salmonella enterica subsp enterica serovar Agona str 64 H 00, a genome-scale metabolic model of Salmonella enterica subsp enterica serovar Agona str 64 H 00, version 2.01. It holds 3 reactions and 2 genes.

- 3-Hydroxy-OPC4-CoA + Nicotinamide adenine dinucleotide ⇌ 3-Oxo-OPC4-CoA + proton + Nicotinamide adenine dinucleotide - reduced in the cytosol. 3-Hydroxy-OPC4-CoA :NAD+ Oxidoreductase, encoded by SA64_RS24710 or SA64_RS09510.
- 3-Hydroxy-OPC6-CoA + Nicotinamide adenine dinucleotide ⇌ 3-Oxo-OPC6-CoA + proton + Nicotinamide adenine dinucleotide - reduced in the cytosol. 3-Hydroxy-OPC6-CoA:NAD+ Oxidoreductase, encoded by SA64_RS24710 or SA64_RS09510.
- 3-Hydroxy-OPC8-CoA + Nicotinamide adenine dinucleotide ⇌ 3-Oxo-OPC8-CoA + proton + Nicotinamide adenine dinucleotide - reduced in the cytosol. 3-Hydroxy-OPC8-CoA:NAD+ Oxidoreductase, encoded by SA64_RS09510 or SA64_RS24710.

Genes: SA64_RS24710, SA64_RS09510